SRR9206322.asm1 (Gibbons-Lab/2021_microbiome_course_data): Fatty acid activation
Organism: an organism or community that the file does not name
7 reactions and 7 genes.
The model file names no subsystems; reactions are grouped by the subsystem or pathway that their identifiers have in BiGG, VMH, KEGG or MetaCyc, so a group may be only a fragment of its pathway.

- ATP + CoA + Hexadecanoate (n-C16:0) => AMP + Palmitoyl-CoA (n-C16:0CoA) + Diphosphate in the cytosol. Fatty acid  CoA ligase  hexadecanoate (EC 6.2.1.3), encoded by k141_11_19 or k141_14_63 or k141_15_63 or k141_17_35 or k141_22_77 or k141_39_172 or k141_84_7.
- ATP + CoA + Hexadecenoate (n-C16:1) => AMP + Hexadecenoyl-CoA (n-C16:1CoA) + Diphosphate in the cytosol. Fatty acid  CoA ligase  hexadecenoate, encoded by k141_11_19 or k141_15_63 or k141_17_35 or k141_22_77 or k141_39_172 or k141_84_7.
- ATP + CoA + Octadecanoate (n-C18:0) => AMP + Diphosphate + Stearoyl-CoA (n-C18:0CoA) in the cytosol. Fatty acid  CoA ligase  octadecanoate (EC 6.2.1.3), encoded by k141_15_63 or k141_17_35 or k141_22_77 or k141_39_172 or k141_84_7.
- ATP + CoA + Octadecenoate (n-C18:1) => AMP + Octadecenoyl-CoA (n-C18:1CoA) + Diphosphate in the cytosol. Fatty acid  CoA ligase  octadecenoate, encoded by k141_11_19 or k141_14_63 or k141_15_63 or k141_17_35 or k141_22_77 or k141_39_172 or k141_84_7.
- ATP + CoA + Vaccenic acid => AMP + Diphosphate + Vaccenyl coenzyme A in the cytosol. Fatty-acid--CoA ligase, encoded by k141_17_35 or k141_22_77.
- ATP + CoA + Linoleic acid (all cis C18:2) n-6 => AMP + Linoleic coenzyme A + Diphosphate in the cytosol. Linoleic acid:CoA ligase (AMP-forming) (EC 6.2.1.3), encoded by k141_17_35 or k141_22_77 or k141_39_172 or k141_84_7.
- ATP + CoA + Octanoate (n-C8:0) => AMP + Octanoyl-CoA (n-C8:0CoA) + Diphosphate in the cytosol. Fatty-acid--CoA ligase (octanoate) (EC 6.2.1.3), encoded by k141_14_63 or k141_17_35 or k141_22_77 or k141_39_172 or k141_84_7.

Genes: k141_11_19, k141_14_63, k141_15_63, k141_17_35, k141_22_77, k141_39_172, k141_84_7